Path2Models BMID000000140711: Peptidoglycan biosynthesis
Organism: Salmonella typhimurium (strain SL1344)
14 reactions and 23 genes.
The model assigns no subsystems; reactions are grouped by the KEGG pathway of their KEGG reaction, so a group may be only a fragment of its pathway. Arrows are two-way because the pipeline did not curate directions.

1. UDP-N-acetylmuramoyl-L-alanyl-D-glutamyl-meso-2,6-diaminoheptanedioate:D-alanyl-D-alanine ligase(ADP-forming), EC 6.3.2.10, 6.3.2.15
   H(+) + UDP-N-acetylmuramoyl-L-alanyl-D-glutamyl-6-carboxy-L-lysyl-D-alanyl-D-alanine + ADP + phosphate ⇌ UDP-N-acetylmuramoyl-L-alanyl-D-gamma-glutamyl-meso-2,6-diaminoheptanedioate(4-) + ATP + D-alanyl-D-alanine  (intracellular)
   Genes: SL1344_0124 or MetaCyc_GH9O_157_MONOMER
   KEGG R04617

2. D-alanine:D-alanine ligase (ADP-forming), EC 6.3.2.4
   H(+) + D-alanyl-D-alanine + ADP + phosphate ⇌ 2 D-alanine zwitterion + ATP  (intracellular)
   Genes: SL1344_0130 or SL1344_0375 or MetaCyc_GH9O_163_MONOMER or MetaCyc_GH9O_3205_MONOMER
   KEGG R01150

3. UDP-N-acetylmuramoyl-L-alanyl-D-glutamyl-L-lysine:alanyl-D-alanine ligase (ADP-forming), EC 6.3.2.10
   H(+) + ADP + UDP-N-acetyl-alpha-D-muramoyl-L-alanyl-gamma-D-glutamyl-L-lysyl-D-alanyl-D-alanine + phosphate ⇌ ATP + D-alanyl-D-alanine + UDP-N-acetylmuramoyl-L-alanyl-D-gamma-glutamyl-L-lysine(3-)  (intracellular)
   Genes: SL1344_0124
   KEGG R04573

4. UDP-N-acetylmuramoyl-L-alanyl-D-glutamate:(L)-meso-2,6-diaminoheptanedioate gamma-ligase (ADP-forming), EC 6.3.2.13
   H(+) + UDP-N-acetylmuramoyl-L-alanyl-D-gamma-glutamyl-meso-2,6-diaminoheptanedioate(4-) + ADP + phosphate ⇌ ATP + meso-2,6-diaminopimelic acid dizwitterion + UDP-N-acetylmuramoyl-L-alanyl-D-glutamate(4-)  (intracellular)
   Genes: SL1344_0123 or MetaCyc_GH9O_156_MONOMER
   KEGG R02788

5. UDP-N-acetylmuramoyl-L-alanine:D-glutamate ligase(ADP-forming), EC 6.3.2.9
   H(+) + ADP + phosphate + UDP-N-acetylmuramoyl-L-alanyl-D-glutamate(4-) ⇌ UDP-N-acetylmuramoyl-L-alaninate(3-) + ATP + D-glutamate  (intracellular)
   Genes: SL1344_0126 or MetaCyc_GH9O_159_MONOMER
   KEGG R02783

6. UDP-N-acetylmuramate:L-alanine ligase (ADP-forming), EC 6.3.2.8
   H(+) + UDP-N-acetylmuramoyl-L-alaninate(3-) + ADP + phosphate ⇌ ATP + L-alanine zwitterion + UDP-N-acetyl-alpha-D-muramate  (intracellular)
   Genes: SL1344_0129 or MetaCyc_GH9O_162_MONOMER
   KEGG R03193

7. UDP-N-acetylmuramate:NADP+ oxidoreductase, EC 1.1.1.158
   H(+) + NADH(2-) + UDP-N-acetyl-3-O-(1-carboxylatovinyl)-alpha-D-glucosamine ⇌ UDP-N-acetyl-alpha-D-muramate + NAD(+)  (intracellular)
   Genes: SL1344_4081
   KEGG R03191

8. UDP-N-acetylmuramate:NADP+ oxidoreductase, EC 1.1.1.158
   H(+) + UDP-N-acetyl-3-O-(1-carboxylatovinyl)-alpha-D-glucosamine + NADPH ⇌ NADP(+) + UDP-N-acetyl-alpha-D-muramate  (intracellular)
   Genes: SL1344_4081 or MetaCyc_GH9O_5114_MONOMER
   KEGG R03192

9. undecaprenyl-diphosphate phosphohydrolase, EC 3.6.1.27
   H2O + Undecaprenyl diphosphate ⇌ H(+) + ditrans,octacis-undecaprenyl phosphate + phosphate  (intracellular)
   Genes: SL1344_3178 or MetaCyc_GH9O_2623_MONOMER or MetaCyc_GH9O_3990_MONOMER
   KEGG R05627

10. UDPMurAc(oyl-L-Ala-D-gamma-Glu-L-Lys-D-Ala-D-Ala):undecaprenyl-phosphate phospho-N-acetylmuramoyl-pentapeptide-transferase, EC 2.7.8.13
   undecaprenyldiphosphonato-N-acetylmuramoyl-L-alanyl-D-gamma-glutamyl-L-lysyl-D-alanyl-D-alanine + UMP(2-) ⇌ UDP-N-acetyl-alpha-D-muramoyl-L-alanyl-gamma-D-glutamyl-L-lysyl-D-alanyl-D-alanine + ditrans,octacis-undecaprenyl phosphate  (intracellular)
   Genes: SL1344_0125
   KEGG R05629

11. UDP-N-acetylmuramoyl-L-alanyl-gamma-D-glutamyl-meso-2,6-diaminopimeloyl-D-alanyl-D-alanine:undecaprenyl-phosphate phospho-N-acetylmuramoyl-pentapeptide-transferase, EC 2.7.8.13
   UDP-N-acetylmuramoyl-L-alanyl-D-glutamyl-6-carboxy-L-lysyl-D-alanyl-D-alanine + ditrans,octacis-undecaprenyl phosphate ⇌ N-acetylmuramoyl-L-alanyl-D-glutamyl-meso-2,6-diaminopimelyl-D-alanyl-D-alanine-diphosphoundecaprenol + UMP(2-)  (intracellular)
   Genes: SL1344_0125 or MetaCyc_GH9O_158_MONOMER
   KEGG R05630

12. UDP-N-acetyl-D-glucosamine:undecaprenyl-diphospho-N-acetylmuramoyl-L-alanyl-gamma-D-glutamyl-meso-2,6-diaminopimeloyl-D-alanyl-D-alanine 4-beta-N-acetylglucosaminlytransferase, EC 2.4.1.227
   H(+) + N-acetylmuramoyl-L-alanyl-D-glutamyl-meso-2,6-diaminopimelyl-D-alanyl-D-alanine-diphosphoundecaprenyl-N-acetylglucosamine + UDP ⇌ N-acetylmuramoyl-L-alanyl-D-glutamyl-meso-2,6-diaminopimelyl-D-alanyl-D-alanine-diphosphoundecaprenol + UDP-N-acetyl-alpha-D-glucosamine(2-)  (intracellular)
   Genes: SL1344_0128 or MetaCyc_GH9O_161_MONOMER
   KEGG R05032, R06174

13. Phosphoenolpyruvate:UDP-N-acetyl-D-glucosamine 1-carboxyvinyl-transferase, EC 2.5.1.7
   UDP-N-acetyl-alpha-D-glucosamine(2-) + phosphoenolpyruvate ⇌ UDP-N-acetyl-3-O-(1-carboxylatovinyl)-alpha-D-glucosamine + phosphate  (intracellular)
   Genes: SL1344_3279 or MetaCyc_GH9O_4114_MONOMER
   KEGG R00660

14. UDP-N-acetyl-D-glucosamine:N-acetyl-alpha-D-muramyl(oyl-L-Ala-gamma-D-Glu-L-Lys-D-Ala-D-Ala)-diphosphoundecaprenol 4-beta-N-acetylglucosaminlytransferase, EC 2.4.1.227
   H(+) + undecaprenyldiphosphonato-N-acetyl-(N-acetylglucosaminyl)muramoyl-L-alanyl-gamma-D-glutamyl-L-lysyl-D-alanyl-D-alanine + UDP ⇌ undecaprenyldiphosphonato-N-acetylmuramoyl-L-alanyl-D-gamma-glutamyl-L-lysyl-D-alanyl-D-alanine + UDP-N-acetyl-alpha-D-glucosamine(2-)  (intracellular)
   Genes: SL1344_0128 or MetaCyc_GH9O_161_MONOMER
   KEGG R05662, R06173

Genes: SL1344_0124, MetaCyc_GH9O_157_MONOMER, SL1344_0123, MetaCyc_GH9O_156_MONOMER, SL1344_0129, MetaCyc_GH9O_162_MONOMER, SL1344_0126, MetaCyc_GH9O_159_MONOMER, SL1344_0130, SL1344_0375, MetaCyc_GH9O_163_MONOMER, MetaCyc_GH9O_3205_MONOMER, SL1344_3279, MetaCyc_GH9O_4114_MONOMER, SL1344_4081, MetaCyc_GH9O_5114_MONOMER, SL1344_3178, MetaCyc_GH9O_2623_MONOMER, MetaCyc_GH9O_3990_MONOMER, SL1344_0128, MetaCyc_GH9O_161_MONOMER, SL1344_0125, MetaCyc_GH9O_158_MONOMER